One subsystem of L_lactis_3A (DriesClose/Validation-PaRMMoSaHN), a genome-scale metabolic model of an organism or community that the file does not name: 5 reactions and 1 gene.

- H2O + GTP → 2 H+ + Formate + 7,8-Dihydroneopterin 3'-triphosphate in the cytosol. GTP 7,8-8,9-dihydrolase (EC 3.5.4.16), encoded by EABAIN_06155.
- H2O + Formamidopyrimidine nucleoside triphosphate ⇌ H+ + Formate + 2,5-Diaminopyrimidine nucleoside triphosphate in the cytosol. formamidopyrimidine nucleoside triphosphate amidohydrolase (EC 3.5.4.16), encoded by EABAIN_06155.
- 2,5-Diaminopyrimidine nucleoside triphosphate ⇌ 2,5-Diamino-6-(5'-triphosphoryl-3',4'-trihydroxy-2'-oxopentyl)- amino-4-oxopyrimidine in the cytosol. 2,5-Diaminopyrimidine nucleoside triphosphate mutase (EC 3.5.4.16), encoded by EABAIN_06155.
- 2,5-Diamino-6-(5'-triphosphoryl-3',4'-trihydroxy-2'-oxopentyl)- amino-4-oxopyrimidine → H2O + 7,8-Dihydroneopterin 3'-triphosphate in the cytosol. 2-Amino-4-hydroxy-6-(erythro-1,2,3-trihydroxypropyl) dihydropteridine triphosphate hydrolase (EC 3.5.4.16), encoded by EABAIN_06155.
- H2O + GTP → H+ + Formamidopyrimidine nucleoside triphosphate in the cytosol. GTP 8,9-hydrolase (EC 3.5.4.16), encoded by EABAIN_06155.

Subsystem: preQ0 biosynthesis